Glyoxylate and dicarboxylate metabolism in Bacillus licheniformis ATCC 14580
Subsystem of AGORA 1.03 Bacillus licheniformis ATCC 14580, a genome-scale metabolic model of Bacillus licheniformis ATCC 14580. It holds 9 reactions and 15 genes.

reaction | equation | compartment | EC | gene rule | PMID
Formate Dehydrogenase | Formate + NAD+ => CO2 + NADH | cytosol | 1.2.1.2 | (g.649.peg.1623 or g.649.peg.2169) or g.649.peg.1537 or g.649.peg.3041 | -
Glyoxylate synthase, reversible | CoA + H+ + (S)-malate(2-) <=> Acetyl-CoA + glyoxylate + H2O | cytosol | - | g.649.peg.3435 | -
Glyoxylate Oxidase | glyoxylate + H2O + NAD+ => 2 H+ + NADH + oxalate(2-) | cytosol | - | g.649.peg.3860 or g.649.peg.4229 or g.649.peg.1905 | -
Glycolate dehydrogenase (NAD) | glyoxylate + H+ + NADH => glycolate + NAD+ | cytosol | 1.1.1.26, 1.1.1.29, 1.1.1.79 | ((g.649.peg.3678 or g.649.peg.2074) and (g.649.peg.3697 or g.649.peg.3678 or g.649.peg.2074)) or (g.649.peg.3697 or g.649.peg.3678 or g.649.peg.2074) or g.649.peg.3919 | -
Glycolate oxidase | glycolate + O2 => glyoxylate + Hydrogen peroxide | cytosol | 1.1.3.15 | g.649.peg.2856 and unknown gene | -
Glycolate Dehydrogenase (NADP) | glyoxylate + H+ + NADPH => glycolate + NADP+ | cytosol | 1.1.1.79 | (g.649.peg.2074 or g.649.peg.3697 or g.649.peg.3678) and (g.649.peg.3678 or g.649.peg.2074) | -
(R,R)-tartrate carboxy-lyase (D-glycerate-forming) | H+ + L-tartrate <=> CO2 + D-glycerate | cytosol | - | g.649.peg.3396 | -
tartronate semialdehyde reductase | 2-Hydroxy-3-oxopropanoate + H+ + NADH <=> D-glycerate + NAD+ | cytosol | 1.1.1, 1.1.1.60 | g.649.peg.276 or g.649.peg.276 | -
tartronate semialdehyde reductase, NADP | 2-Hydroxy-3-oxopropanoate + H+ + NADPH => D-glycerate + NADP+ | cytosol | - | g.649.peg.276 or g.649.peg.276 | -